manoli_sucrose (SBGlab/PROMICON): Glyoxylate Metabolism
Organism: Pseudomonas putida KT2440
4 reactions and 4 genes.
The model file names no subsystems; reactions are grouped by the subsystem or pathway that their identifiers have in BiGG, VMH, KEGG or MetaCyc, so a group may be only a fragment of its pathway.

reaction | equation | compartment | EC | gene rule | PMID
glyoxalate carboligase | H + 2 Glyoxylate => CO2 + 2 Hydroxy 3 oxopropanoate | cytosol | 4.1.1.47 | PP_4297 | -
glycerate kinase | ATP + R Glycerate => ADP + H + 3 Phospho D glycerate | cytosol | 2.7.1.31 | PP_3178 | -
Glycolate dehydrogenase NAD | H + Nicotinamide adenine dinucleotide reduced + Glyoxylate => NAD+ + Glycolate | cytosol | 1.1.1.26, 1.1.1.29, 1.1.1.79 | PP_0762 | -
Glycolate dehydrogenase NADP | H + Nicotinamide adenine dinucleotide phosphate reduced + Glyoxylate => NADP+ + Glycolate | cytosol | 1.1.1.79 | PP_4300 | -

Genes: PP_4297, PP_3178, PP_0762, PP_4300